Transport in Desulfovibrio piger
Subsystem of EMBL GEMs Desulfovibrio piger, a genome-scale metabolic model of Desulfovibrio piger. It holds 57 reactions and 54 genes.
The model file names no subsystems; reactions are grouped by the subsystem or pathway that their identifiers have in BiGG, VMH, KEGG or MetaCyc, so a group may be only a fragment of its pathway.

1. 2 Phosphoglycolate transport inout via proton symport (2PGLYCt6)
   H+ [extracellular space] + 2-Phosphoglycolate [extracellular space] <=> 2-Phosphoglycolate [cytosol] + H+ [cytosol]

2. 3  AMP transport inout via proton symport (3AMPt6)
   3'-AMP [extracellular space] + H+ [extracellular space] <=> H+ [cytosol] + 3'-AMP [cytosol]

3. 3  CMP transport in via proton symport (3CMPt6)
   3'-cmp [extracellular space] + H+ [extracellular space] <=> H+ [cytosol] + 3'-cmp [cytosol]

4. Guanosine 3  phsophate transport inout via proton symport (3GMPt6)
   3'-GMP [extracellular space] + H+ [extracellular space] <=> H+ [cytosol] + 3'-GMP [cytosol]

5. 3  UMP transport in via proton symport (3UMPt6)
   3'-UMP [extracellular space] + H+ [extracellular space] <=> H+ [cytosol] + 3'-UMP [cytosol]

6. 5 Methylthio D ribose transport inout via proton symport (5MTRt2)
   5-Methylthio-D-ribose [extracellular space] + H+ [extracellular space] <=> 5-Methylthio-D-ribose [cytosol] + H+ [cytosol]

7. 4 aminobenzoate extracellular to cytosol (ABZtex)
   4-Aminobenzoate [extracellular space] <=> 4-Aminobenzoate [cytosol]

8. L-alanine transport via ABC system (ALAabc)
   ATP [cytosol] + H2O [cytosol] + L-Alanine [extracellular space] => ADP [cytosol] + L-Alanine [cytosol] + H+ [cytosol] + Phosphate [cytosol]
   Genes: (QDP65_RS08405 and WP_072333805.1 and WP_072334190.1 and WP_072334193.1 and WP_072337574.1) or (WP_072331683.1 and WP_072331686.1 and WP_072331689.1 and WP_072331692.1 and WP_072334196.1)

9. L-arabinose transport via proton symport (ARBt2r)
   L-Arabinose [extracellular space] + H+ [extracellular space] <=> L-Arabinose [cytosol] + H+ [cytosol]
   Genes: WP_072334243.1

10. L aspartate reversible transport via proton symport (ASPt2r)
   L-Aspartate [extracellular space] + H+ [extracellular space] <=> L-Aspartate [cytosol] + H+ [cytosol]
   Genes: WP_072331645.1

11. Calcium transport inout via proton antiporter (CAt4)
   Calcium [cytosol] + H+ [extracellular space] <=> H+ [cytosol] + Calcium [extracellular space]

12. Cadmium transport out via ABC system (CD2abc1), EC 3.6.3.46
   ATP [cytosol] + Cadmium [cytosol] + H2O [cytosol] => ADP [cytosol] + H+ [cytosol] + Phosphate [cytosol] + Cadmium [extracellular space]
   Genes: WP_072335789.1

13. Copper export via ATPase (Cut1), EC 3.6.3.4
   ATP [cytosol] + Cu2+ [cytosol] + H2O [cytosol] => ADP [cytosol] + H+ [cytosol] + Phosphate [cytosol] + Cu2+ [extracellular space]
   Genes: WP_072334538.1 or WP_072336667.1

14. D-alanine transport via proton symport (DALAt2r)
   D-Alanine [extracellular space] + H+ [extracellular space] <=> D-Alanine [cytosol] + H+ [cytosol]
   Genes: WP_072334069.1 or WP_072334171.1

15. Dodecanoate transport via proton symport (DDCAt2pp)
   Dodecanoate (n-C12:0) [periplasm] + H+ [periplasm] => Dodecanoate (n-C12:0) [cytosol] + H+ [cytosol]

16. D-serine transport via proton symport (DSERt2)
   H+ [extracellular space] + D-Serine [extracellular space] <=> H+ [cytosol] + D-Serine [cytosol]
   Genes: WP_072334171.1

17. Iron (II) transport via ABC system (FE2abc)
   ATP [cytosol] + H2O [cytosol] + Fe2+ [extracellular space] => ADP [cytosol] + Fe2+ [cytosol] + H+ [cytosol] + Phosphate [cytosol]
   Genes: WP_083575259.1 or (WP_072334532.1 and WP_083575259.1)

18. Formate transport in via proton symport (FORt2)
   Formate [extracellular space] + H+ [extracellular space] => Formate [cytosol] + H+ [cytosol]
   Genes: WP_072332759.1

19. Fumarate reversible transport via symport (FUMt2r)
   Fumarate [extracellular space] + H+ [extracellular space] <=> Fumarate [cytosol] + H+ [cytosol]
   Genes: WP_083575238.1

20. D-galactonate transport via proton symport, reversible (GALCTNt2r)
   D-Galactonate [extracellular space] + H+ [extracellular space] <=> D-Galactonate [cytosol] + H+ [cytosol]
   Genes: WP_083575354.1

21. L-glutamine transport via ABC system (GLNabc), EC 3.6.3.21
   ATP [cytosol] + H2O [cytosol] + L-Glutamine [extracellular space] => ADP [cytosol] + L-Glutamine [cytosol] + H+ [cytosol] + Phosphate [cytosol]
   Genes: WP_072334751.1 and WP_072334755.1 and WP_072337262.1

22. L-glutamate transport via ABC system (GLUabc), EC 3.6.3.21
   ATP [cytosol] + H2O [cytosol] + L-Glutamate [extracellular space] => ADP [cytosol] + L-Glutamate [cytosol] + H+ [cytosol] + Phosphate [cytosol]
   Genes: WP_072334755.1 and WP_072334758.1

23. L glutamate transport via proton symport  reversible (GLUt2r)
   L-Glutamate [extracellular space] + H+ [extracellular space] <=> L-Glutamate [cytosol] + H+ [cytosol]
   Genes: WP_072331645.1

24. Na+/glutamate symport (GLUt4)
   L-Glutamate [extracellular space] + Sodium [extracellular space] => L-Glutamate [cytosol] + Sodium [cytosol]
   Genes: WP_072331645.1

25. Glycine betaine transport via proton symport, reversible (GLYBt2r)
   Glycine betaine [extracellular space] + H+ [extracellular space] <=> Glycine betaine [cytosol] + H+ [cytosol]
   Genes: WP_072334267.1

26. Hexadecanoate transport via proton symport (HDCAt2pp)
   H+ [periplasm] + Hexadecanoate (n-C16:0) [periplasm] => H+ [cytosol] + Hexadecanoate (n-C16:0) [cytosol]
   Genes: WP_083575410.1

27. L-isoleucine transport via ABC system (ILEabc)
   ATP [cytosol] + H2O [cytosol] + L-Isoleucine [extracellular space] => ADP [cytosol] + H+ [cytosol] + L-Isoleucine [cytosol] + Phosphate [cytosol]
   Genes: (QDP65_RS08405 and WP_072333805.1 and WP_072334190.1 and WP_072334193.1 and WP_072337574.1) or (WP_072331683.1 and WP_072331686.1 and WP_072331689.1 and WP_072331692.1 and WP_072334196.1)

28. Inositol transport in via proton symport (INSTt2)
   H+ [extracellular space] + Myo-Inositol [extracellular space] <=> H+ [cytosol] + Myo-Inositol [cytosol]
   Genes: WP_072334243.1

29. L-leucine transport via ABC system (LEUabc)
   ATP [cytosol] + H2O [cytosol] + L-Leucine [extracellular space] => ADP [cytosol] + H+ [cytosol] + L-Leucine [cytosol] + Phosphate [cytosol]
   Genes: (QDP65_RS08405 and WP_072333805.1 and WP_072333817.1 and WP_072334193.1 and WP_072337574.1) or (QDP65_RS08405 and WP_072333805.1 and WP_072334190.1 and WP_072334193.1 and WP_072337574.1) or (WP_072331683.1 and WP_072331686.1 and WP_072331689.1 and WP_072331692.1 and WP_072334196.1)

30. L lysine transport out via proton antiport reversible (LYSt3r)
   L-Lysine [cytosol] + H+ [extracellular space] => H+ [cytosol] + L-Lysine [extracellular space]
   Genes: WP_072334019.1

31. Malate HNa lactate antiporter (MALt10)
   L-Lactate [cytosol] + Sodium [cytosol] + 2 H+ [extracellular space] + L-Malate [extracellular space] => 2 H+ [cytosol] + L-Malate [cytosol] + L-Lactate [extracellular space] + Sodium [extracellular space]
   Genes: WP_072337630.1

32. L malate reversible transport via proton symport (MALt2r)
   H+ [extracellular space] + L-Malate [extracellular space] <=> H+ [cytosol] + L-Malate [cytosol]
   Genes: WP_083575238.1

33. L-methionine transport via ABC system (METabc)
   ATP [cytosol] + H2O [cytosol] + L-Methionine [extracellular space] => ADP [cytosol] + H+ [cytosol] + L-Methionine [cytosol] + Phosphate [cytosol]
   Genes: WP_072333151.1 and WP_072333154.1 and WP_072333157.1

34. Magnesium transport in/out via permease (no H+) (MGt5)
   Magnesium [extracellular space] => Magnesium [cytosol]
   Genes: WP_072335389.1 or WP_083575413.1

35. Molybdate transport via ABC system (MOBDabc), EC 3.6.3.29
   ATP [cytosol] + H2O [cytosol] + Molybdate [extracellular space] => ADP [cytosol] + H+ [cytosol] + Molybdate [cytosol] + Phosphate [cytosol]
   Genes: WP_072331726.1 and WP_072331729.1 and WP_072335410.1 and WP_072337439.1

36. Nickel transport via ABC system (NIabc), EC 3.6.3.24
   ATP [cytosol] + H2O [cytosol] + Nickel [extracellular space] => ADP [cytosol] + H+ [cytosol] + Nickel [cytosol] + Phosphate [cytosol]

37. Nitrite transport in via proton symport, reversible (NO2t2r)
   H+ [extracellular space] + Nitrite [extracellular space] <=> H+ [cytosol] + Nitrite [cytosol]

38. O-antigen unit (O5) translocase (OAO5t3pp)
   H+ [periplasm] + Undecaprenyl diphosphate galactose-rhamnose-mannose-abequose-acetyl [cytosol] => H+ [cytosol] + Undecaprenyl diphosphate galactose-rhamnose-mannose-abequose-acetyl [periplasm]

39. O-antigen unit (O5) translocase (OAO5t3ex)
   Undecaprenyl diphosphate galactose-rhamnose-mannose-abequose-acetyl [periplasm] => Undecaprenyl diphosphate galactose-rhamnose-mannose-abequose-acetyl [extracellular space]

40. Octadecanoate transport via proton symport (OCDCAt2pp)
   H+ [periplasm] + Octadecanoate (n-C18:0) [periplasm] => H+ [cytosol] + Octadecanoate (n-C18:0) [cytosol]

41. Octadecenoate transport via proton symport (OCDCEAt2pp)
   H+ [periplasm] + Octadecenoate (n-C18:1) [periplasm] => H+ [cytosol] + Octadecenoate (n-C18:1) [cytosol]

42. PACt2r
   H+ [extracellular space] + Phenylacetic acid [extracellular space] <=> H+ [cytosol] + Phenylacetic acid [cytosol]

43. Pdima translocase (PDIMAT)
   Phthiocerol dimycocerosate A (Mtb) [cytosol] => Phthiocerol dimycocerosate A (Mtb) [extracellular space]

44. Phosphate transport via ABC system (PIabc), EC 3.6.3.27
   ATP [cytosol] + H2O [cytosol] + Phosphate [extracellular space] => ADP [cytosol] + H+ [cytosol] + 2 Phosphate [cytosol]
   Genes: WP_072334849.1 or (WP_072334849.1 and WP_072334859.1 and WP_072334861.1 and WP_072337615.1)

45. QUINtex
   Quinate [extracellular space] <=> Quinate [periplasm]

46. Raffinose transport in via proton symport (RAFFINt2)
   H+ [extracellular space] + Raffinose [extracellular space] => H+ [cytosol] + Raffinose [cytosol]

47. Ferredoxin:NAD oxidoreductase ( 2 protons traslocation) (RNF)
   3 H+ [cytosol] + NAD+ [cytosol] + Ferredoxin (reduced form 4:2) [cytosol] => NADH [cytosol] + 2 H+ [extracellular space] + Ferredoxin (oxidized form 4:2) [cytosol]
   Genes: QDP65_RS11265 and WP_072336044.1 and WP_072336047.1 and WP_072336049.1 and WP_072336052.1 and WP_072336054.1

48. L serine reversible transport via proton symport (SERt2r)
   H+ [extracellular space] + L-Serine [extracellular space] <=> H+ [cytosol] + L-Serine [cytosol]
   Genes: WP_072335301.1

49. Sulfur diffusion (St)
   Sulfur [extracellular space] <=> Sulfur [cytosol]
   Genes: none (spontaneous)

50. Sulfate transport via ABC system (SULabc), EC 3.6.3.25
   ATP [cytosol] + H2O [cytosol] + Sulfate [extracellular space] => ADP [cytosol] + H+ [cytosol] + Phosphate [cytosol] + Sulfate [cytosol]
   Genes: WP_072331726.1 and WP_072331729.1 and WP_072335410.1 and WP_072337439.1

51. Tartrate/succinate antiporter (TARTRt7)
   Succinate [cytosol] + L-tartrate [extracellular space] <=> L-tartrate [cytosol] + Succinate [extracellular space]
   Genes: WP_072336551.1

52. Thymine transport inout via proton symport (THMt6)
   H+ [extracellular space] + Thymine [extracellular space] <=> H+ [cytosol] + Thymine [cytosol]

53. L tryptophan reversible transport via proton symport (TRPt2r)
   H+ [extracellular space] + L-Tryptophan [extracellular space] <=> H+ [cytosol] + L-Tryptophan [cytosol]
   Genes: WP_083575312.1

54. Thiosulfate transport via ABC system (TSULabc), EC 3.6.3.25
   ATP [cytosol] + H2O [cytosol] + Thiosulfate [extracellular space] => ADP [cytosol] + H+ [cytosol] + Phosphate [cytosol] + Thiosulfate [cytosol]
   Genes: WP_072331726.1 and WP_072331729.1 and WP_072335410.1 and WP_072337439.1

55. Uracil transport in via proton symport (URAt2)
   H+ [extracellular space] + Uracil [extracellular space] => H+ [cytosol] + Uracil [cytosol]
   Genes: WP_072333502.1

56. Urate permease (URATEt_1)
   H+ [extracellular space] + Urate [extracellular space] <=> H+ [cytosol] + Urate [cytosol]

57. L-valine transport via ABC system (VALabc)
   ATP [cytosol] + H2O [cytosol] + L-Valine [extracellular space] => ADP [cytosol] + H+ [cytosol] + Phosphate [cytosol] + L-Valine [cytosol]
   Genes: (QDP65_RS08405 and WP_072333805.1 and WP_072334190.1 and WP_072334193.1 and WP_072337574.1) or (WP_072331683.1 and WP_072331686.1 and WP_072331689.1 and WP_072331692.1 and WP_072334196.1)